Pyruvate metabolism in Treponema brennaborense (strain DSM 12168 / CIP 105900 / DD5/3)
Subsystem of Path2Models BMID000000140286, a genome-scale metabolic model of Treponema brennaborense (strain DSM 12168 / CIP 105900 / DD5/3). It holds 32 reactions and 38 genes.
The model assigns no subsystems; reactions are grouped by the KEGG pathway of their KEGG reaction, so a group may be only a fragment of its pathway. Arrows are two-way because the pipeline did not curate directions.

1. acetyl-CoA:phosphate acetyltransferase, EC 2.3.1.8
   CoA + acetyl phosphate(2-) <-> acetyl-CoA(4-) + phosphate  (intracellular)
   Genes: Trebr_1746 or MetaCyc_GHVD_1792_MONOMER

2. acetyl-CoA:3-methyl-2-oxobutanoate C-acetyltransferase (thioester-hydrolysing, carboxymethyl-forming), EC 2.3.3.13, 4.1.3.12
   H2O + acetyl-CoA(4-) + 3-methyl-2-oxobutanoate <-> H(+) + CoA + (2S)-2-isopropylmalate(2-)  (intracellular)
   Genes: Trebr_0836 or Trebr_1476 or MetaCyc_GHVD_1510_MONOMER

3. Acetyl-CoA:formate C-acetyltransferase, EC 1.97.1.4, 2.3.1.54
   CoA + pyruvate <-> acetyl-CoA(4-) + formate  (intracellular)
   Genes: Trebr_0281 or MetaCyc_GHVD_281_MONOMER

4. acetyl adenylate:CoA acetyltransferase, EC 6.2.1.1
   H(+) + AMP + acetyl-CoA(4-) <-> CoA + acetyl AMP  (intracellular)
   Genes: Trebr_2154

5. ATP:acetate adenylyltransferase, EC 6.2.1.1
   H(+) + acetate + ATP <-> diphosphate(3-) + acetyl AMP  (intracellular)
   Genes: Trebr_2154

6. ATP:pyruvate,phosphate phosphotransferase, EC 2.7.9.1
   pyruvate + ATP + phosphate <-> H(+) + diphosphate(3-) + AMP + phosphoenolpyruvate  (intracellular)
   Genes: Trebr_1401 or MetaCyc_GHVD_1433_MONOMER

7. ATP:pyruvate 2-O-phosphotransferase, EC 2.7.1.40
   pyruvate + ATP <-> H(+) + ADP + phosphoenolpyruvate  (intracellular)
   Genes: Trebr_1118 or Trebr_1077 or MetaCyc_GHVD_1141_MONOMER

8. GTP:oxaloacetate carboxy-lyase (adding GTP;phosphoenolpyruvate-forming), EC 4.1.1.32
   H(+) + oxaloacetate + GTP <-> CO(2) + GDP(2-) + phosphoenolpyruvate  (intracellular)
   Genes: Trebr_2102 or MetaCyc_GHVD_2152_MONOMER

9. ITP:oxaloacetate carboxy-lyase (adding ITP; phosphoenolpyruvate-forming), EC 4.1.1.32, 4.1.1.49
   H(+) + CO(2) + phosphoenolpyruvate + IDP <-> ITP(3-) + oxaloacetate  (intracellular)
   Genes: Trebr_2102

10. oxaloacetate carboxy-lyase (pyruvate-forming), EC 1.1.1.38, 1.1.1.40, 4.1.1.-, 4.1.1.3
   H(+) + oxaloacetate <-> CO(2) + pyruvate  (intracellular)
   Genes: Trebr_0618 or Trebr_1686 or Trebr_1687 or Trebr_1688 or MetaCyc_GHVD_1728_MONOMER or MetaCyc_GHVD_1729_MONOMER

11. pyruvate:thiamin diphosphate acetaldehydetransferase (decarboxylating), EC 1.2.4.1, 2.2.1.6, 4.1.1.1
   H(+) + H(+) + pyruvate + Thiamine diphosphate <-> CO(2) + 2-Hydroxyethyl-ThPP  (intracellular)
   Genes: Trebr_0728 or Trebr_0758 or Trebr_0811 or Trebr_1282

12. pyruvate:ferredoxin 2-oxidoreductase (CoA-acetylating), EC 1.2.7.-, 1.2.7.1
   H(+) + CO(2) + reduced ferredoxin + acetyl-CoA(4-) <-> CoA + oxidized ferredoxin + pyruvate  (intracellular)
   Genes: Trebr_0281 or Trebr_2370

13. (S)-Lactate:NAD+ oxidoreductase, EC 1.1.1.27
   H(+) + NADH(2-) + pyruvate <-> (S)-lactate + NAD(+)  (intracellular)
   Genes: Trebr_0251 or Trebr_2038 or MetaCyc_GHVD_251_MONOMER or MetaCyc_GHVD_2087_MONOMER

14. (S)-Lactate:ferricytochrome-c 2-oxidoreductase, EC 1.1.2.3
   2 H(+) + pyruvate + 2 ferrocytochrome c <-> (S)-lactate + 2 ferricytochrome c  (intracellular)
   Genes: Trebr_0251 or Trebr_2038

15. (S)-Lactate:oxaloacetate oxidoreductase, EC 1.1.99.7
   pyruvate + (S)-malate <-> (S)-lactate + oxaloacetate  (intracellular)
   Genes: Trebr_0251 or Trebr_2038

16. (S)-lactaldehyde:NAD+ oxidoreductase, EC 1.2.1.-, 1.2.1.21, 1.2.1.22
   H2O + (S)-lactaldehyde + NAD(+) <-> 2 H(+) + NADH(2-) + (S)-lactate  (intracellular)

17. Acetaldehyde:NAD+ oxidoreductase, EC 1.17.1.4, 1.2.1.18, 1.2.1.19, 1.2.1.21, 1.2.1.22, 1.2.1.24, 1.2.1.28, 1.2.1.3, 1.2.1.31, 1.2.1.32, 1.2.1.36, 1.2.1.39, 1.2.1.41, 1.2.1.46, 1.2.1.47, 1.2.1.48, 1.2.1.5, 1.2.1.69, 1.2.1.8, 1.5.1.12
   H2O + acetaldehyde + NAD(+) <-> 2 H(+) + NADH(2-) + acetate  (intracellular)
   Genes: Trebr_2411 or MetaCyc_GHVD_2468_MONOMER

18. ATP:acetate phosphotransferase, EC 2.7.2.1, 2.7.2.15
   acetyl phosphate(2-) + ADP <-> acetate + ATP  (intracellular)
   Genes: Trebr_2083 or MetaCyc_GHVD_2133_MONOMER

19. Acetaldehyde:NADP+ oxidoreductase, EC 1.2.1.3, 1.2.1.4, 1.2.1.5
   H2O + NADP(+) + acetaldehyde <-> 2 H(+) + acetate + NADPH  (intracellular)
   Genes: Trebr_2411

20. diphosphate:acetate phosphotransferase, EC 2.7.2.12
   acetyl phosphate(2-) + phosphate <-> diphosphate(3-) + acetate  (intracellular)
   Genes: Trebr_2083

21. Acetate:CoA ligase (ADP-forming), EC 6.2.1.13
   CoA + acetate + ATP <-> acetyl-CoA(4-) + ADP + phosphate  (intracellular)
   Genes: Trebr_2154

22. acetaldehyde:NAD+ oxidoreductase (CoA-acetylating), EC 1.2.1.10
   H(+) + NADH(2-) + acetyl-CoA(4-) <-> CoA + acetaldehyde + NAD(+)  (intracellular)
   Genes: MetaCyc_GHVD_2468_MONOMER

23. (R)-Lactaldehyde:NAD+ 2-oxidoreductase, EC 1.2.1.21, 1.2.1.23
   H2O + NAD(+) + (R)-lactaldehyde <-> 2 H(+) + NADH(2-) + (R)-lactate  (intracellular)

24. (R)-Lactate:NAD+ oxidoreductase, EC 1.1.1.28
   H(+) + NADH(2-) + pyruvate <-> (R)-lactate + NAD(+)  (intracellular)

25. (S)-malate:NAD+ oxidoreductase, EC 1.1.1.299, 1.1.1.37, 1.1.1.38
   H(+) + NADH(2-) + oxaloacetate <-> NAD(+) + (S)-malate  (intracellular)
   Genes: MetaCyc_GHVD_2087_MONOMER

26. (S)-malate hydro-lyase (fumarate-forming), EC 4.2.1.2
   H2O + fumarate(2-) <-> (S)-malate  (intracellular)
   Genes: Trebr_2037 or MetaCyc_GHVD_2086_MONOMER

27. ATP:oxaloacetate carboxy-lyase (transphosphorylating;phosphoenolpyruvate-forming), EC 4.1.1.49
   CO(2) + ADP + phosphoenolpyruvate <-> ATP + oxaloacetate  (intracellular)
   Genes: Trebr_2102

28. phosphate:oxaloacetate carboxy-lyase (adding phosphate;phosphoenolpyruvate-forming), EC 4.1.1.31
   H(+) + oxaloacetate + phosphate <-> CO(2) + H2O + phosphoenolpyruvate  (intracellular)
   Genes: Trebr_2102

29. NTP:pyruvate O2-phosphotransferase, EC 2.7.1.40
   pyruvate + ribonucleoside triphosphate <-> ribonucleoside diphosphate + phosphoenolpyruvate  (intracellular)
   Genes: Trebr_1118

30. ATP:pyruvate,water phosphotransferase, EC 2.7.9.2
   H2O + pyruvate + ATP <-> 2 H(+) + AMP + phosphoenolpyruvate + phosphate  (intracellular)
   Genes: Trebr_1118

31. Pyruvate:carbon-dioxide ligase (ADP-forming), EC 6.4.1.1
   pyruvate + ATP + bicarbonate <-> H(+) + oxaloacetate + ADP + phosphate  (intracellular)
   Genes: Trebr_0618 or Trebr_1686 or Trebr_1687 or Trebr_1688

32. Succinate:ubiquinone oxidoreductase, EC 1.3.5.1
   succinate(2-) + Ubiquinone <-> Ubiquinol + fumarate(2-)  (intracellular)
   Genes: Trebr_0465 or Trebr_2028